C_acetobutylicum (DriesClose/Validation-PaRMMoSaHN), a genome-scale metabolic model of an organism or community that the file does not name: subsystems with one or two reactions (part 1 of 5)

1. pyruvate:thiamin diphosphate acetaldehydetransferase (decarboxylating), EC 2.2.1.6, 4.1.3.18
   H+ + Pyruvate + TPP => CO2 + 2-Hydroxyethyl-ThPP  (cytosol)
   Genes: ((BCPNCO_16165 or BCPNCO_18665) and BCPNCO_16195) or BCPNCO_19235
Subsystem: pyruvate decarboxylation to acetyl CoA

1. 2-Nitropropane:oxygen 2-oxidoreductase, EC 1.13.12.16, 1.13.11.32
   O2 + 2 2-Nitropropane => 2 H+ + 2 Nitrite + 2 Acetone  (cytosol)
   Genes: BCPNCO_18250 or BCPNCO_18270
Subsystem: alkylnitronates degradation

1. porphobilinogen:(4-[2-carboxyethyl]-3-[carboxymethyl]pyrrol-2-yl)methyltransferase (hydrolysing), EC 2.5.1.61, 4.3.1.8
   H2O + 4 Porphobilinogen => 4 NH3 + Hydroxymethylbilane  (cytosol)
   Genes: BCPNCO_00540
Subsystem: dipyrromethane cofactor biosynthesis

1. ATP phosphohydrolase (protein-secreting), EC 7.1.2.2, 3.6.3.14
   H2O + ATP => Phosphate + H+ + ADP  (cytosol)
   Genes: ((BCPNCO_11080 or BCPNCO_14665) and BCPNCO_14675) or BCPNCO_00620 or BCPNCO_04655 or BCPNCO_08355 or BCPNCO_08820 or BCPNCO_10250 or BCPNCO_11895 or BCPNCO_12245 or BCPNCO_12250 or BCPNCO_14115 or BCPNCO_14120 or BCPNCO_14570 or BCPNCO_16550 or BCPNCO_16770 or BCPNCO_16775 or BCPNCO_17445 or BCPNCO_17450 or BCPNCO_18495 or BCPNCO_19485
2. ATP phosphohydrolase (lipopolysaccharide-exporting), EC 7.5.2.5, 3.6.3.39
   H2O [cytosol] + ATP [cytosol] + kdo2-lipid a [cytosol] => Phosphate [cytosol] + H+ [cytosol] + ADP [cytosol] + kdo2-lipid a [extracellular space]
   Genes: BCPNCO_08355 or BCPNCO_12250 or BCPNCO_14115 or BCPNCO_14120 or BCPNCO_16770 or BCPNCO_17445
Subsystem: PWY2B4Q-9

1. ATP phosphohydrolase (protein-secreting), EC 7.1.2.2, 3.6.3.14
   H2O + ATP => Phosphate + H+ + ADP  (cytosol)
   Genes: ((BCPNCO_11080 or BCPNCO_14665) and BCPNCO_14675) or BCPNCO_00620 or BCPNCO_04655 or BCPNCO_08355 or BCPNCO_08820 or BCPNCO_10250 or BCPNCO_11895 or BCPNCO_12245 or BCPNCO_12250 or BCPNCO_14115 or BCPNCO_14120 or BCPNCO_14570 or BCPNCO_16550 or BCPNCO_16770 or BCPNCO_16775 or BCPNCO_17445 or BCPNCO_17450 or BCPNCO_18495 or BCPNCO_19485
2. ATP phosphohydrolase (ferric-ion-transporting), EC 3.6.3.30, 7.2.2.e
   H2O [cytosol] + ATP [cytosol] + fe3 [extracellular space] => Phosphate [cytosol] + H+ [cytosol] + ADP [cytosol] + fe3 [cytosol]
   Genes: BCPNCO_04200 or BCPNCO_04210 or BCPNCO_04315 or BCPNCO_04455 or BCPNCO_08255 or BCPNCO_08355 or BCPNCO_10255 or BCPNCO_11485 or BCPNCO_12490 or BCPNCO_16550 or BCPNCO_17445 or BCPNCO_17450 or BCPNCO_18680
Subsystem: arsenate detoxification III (mycothiol)

1. ATP phosphohydrolase (protein-secreting), EC 7.1.2.2, 3.6.3.14
   H2O + ATP => Phosphate + H+ + ADP  (cytosol)
   Genes: ((BCPNCO_11080 or BCPNCO_14665) and BCPNCO_14675) or BCPNCO_00620 or BCPNCO_04655 or BCPNCO_08355 or BCPNCO_08820 or BCPNCO_10250 or BCPNCO_11895 or BCPNCO_12245 or BCPNCO_12250 or BCPNCO_14115 or BCPNCO_14120 or BCPNCO_14570 or BCPNCO_16550 or BCPNCO_16770 or BCPNCO_16775 or BCPNCO_17445 or BCPNCO_17450 or BCPNCO_18495 or BCPNCO_19485
2. xenobiotic-transporting ATPase, EC 7.6.2.2, 3.6.3.44
   H2O [cytosol] + ATP [cytosol] + Puromycin [cytosol] => Phosphate [cytosol] + H+ [cytosol] + ADP [cytosol] + Puromycin [extracellular space]
   Genes: BCPNCO_08355 or BCPNCO_12245 or BCPNCO_12250 or BCPNCO_14115 or BCPNCO_14120 or BCPNCO_16770 or BCPNCO_16775 or BCPNCO_17445 or BCPNCO_17450 or BCPNCO_19485
Subsystem: oleandomycin activation/inactivation

1. ATP phosphohydrolase (protein-secreting), EC 7.1.2.2, 3.6.3.14
   H2O + ATP => Phosphate + H+ + ADP  (cytosol)
   Genes: ((BCPNCO_11080 or BCPNCO_14665) and BCPNCO_14675) or BCPNCO_00620 or BCPNCO_04655 or BCPNCO_08355 or BCPNCO_08820 or BCPNCO_10250 or BCPNCO_11895 or BCPNCO_12245 or BCPNCO_12250 or BCPNCO_14115 or BCPNCO_14120 or BCPNCO_14570 or BCPNCO_16550 or BCPNCO_16770 or BCPNCO_16775 or BCPNCO_17445 or BCPNCO_17450 or BCPNCO_18495 or BCPNCO_19485
2. ATP phosphohydrolase (ferric-ion-transporting), EC 3.6.3.30, 7.2.2.e
   H2O [cytosol] + ATP [cytosol] + fe3 [extracellular space] => Phosphate [cytosol] + H+ [cytosol] + ADP [cytosol] + fe3 [cytosol]
   Genes: BCPNCO_04200 or BCPNCO_04210 or BCPNCO_04315 or BCPNCO_04455 or BCPNCO_08255 or BCPNCO_08355 or BCPNCO_10255 or BCPNCO_11485 or BCPNCO_12490 or BCPNCO_16550 or BCPNCO_17445 or BCPNCO_17450 or BCPNCO_18680
Subsystem: arsenate detoxification II

1. ATP phosphohydrolase (protein-secreting), EC 7.1.2.2, 3.6.3.14
   H2O + ATP => Phosphate + H+ + ADP  (cytosol)
   Genes: ((BCPNCO_11080 or BCPNCO_14665) and BCPNCO_14675) or BCPNCO_00620 or BCPNCO_04655 or BCPNCO_08355 or BCPNCO_08820 or BCPNCO_10250 or BCPNCO_11895 or BCPNCO_12245 or BCPNCO_12250 or BCPNCO_14115 or BCPNCO_14120 or BCPNCO_14570 or BCPNCO_16550 or BCPNCO_16770 or BCPNCO_16775 or BCPNCO_17445 or BCPNCO_17450 or BCPNCO_18495 or BCPNCO_19485
2. ATP phosphohydrolase (ferric-ion-transporting), EC 3.6.3.30, 7.2.2.e
   H2O [cytosol] + ATP [cytosol] + fe3 [extracellular space] => Phosphate [cytosol] + H+ [cytosol] + ADP [cytosol] + fe3 [cytosol]
   Genes: BCPNCO_04200 or BCPNCO_04210 or BCPNCO_04315 or BCPNCO_04455 or BCPNCO_08255 or BCPNCO_08355 or BCPNCO_10255 or BCPNCO_11485 or BCPNCO_12490 or BCPNCO_16550 or BCPNCO_17445 or BCPNCO_17450 or BCPNCO_18680
Subsystem: roxarsone degradation I

1. ATP phosphohydrolase (protein-secreting), EC 7.1.2.2, 3.6.3.14
   H2O + ATP => Phosphate + H+ + ADP  (cytosol)
   Genes: ((BCPNCO_11080 or BCPNCO_14665) and BCPNCO_14675) or BCPNCO_00620 or BCPNCO_04655 or BCPNCO_08355 or BCPNCO_08820 or BCPNCO_10250 or BCPNCO_11895 or BCPNCO_12245 or BCPNCO_12250 or BCPNCO_14115 or BCPNCO_14120 or BCPNCO_14570 or BCPNCO_16550 or BCPNCO_16770 or BCPNCO_16775 or BCPNCO_17445 or BCPNCO_17450 or BCPNCO_18495 or BCPNCO_19485
2. ATP phosphohydrolase (lipopolysaccharide-exporting), EC 7.5.2.5, 3.6.3.39
   H2O [cytosol] + ATP [cytosol] + kdo2-lipid a [cytosol] => Phosphate [cytosol] + H+ [cytosol] + ADP [cytosol] + kdo2-lipid a [extracellular space]
   Genes: BCPNCO_08355 or BCPNCO_12250 or BCPNCO_14115 or BCPNCO_14120 or BCPNCO_16770 or BCPNCO_17445
Subsystem: PWY-8421

1. ATP phosphohydrolase (protein-secreting), EC 7.1.2.2, 3.6.3.14
   H2O + ATP => Phosphate + H+ + ADP  (cytosol)
   Genes: ((BCPNCO_11080 or BCPNCO_14665) and BCPNCO_14675) or BCPNCO_00620 or BCPNCO_04655 or BCPNCO_08355 or BCPNCO_08820 or BCPNCO_10250 or BCPNCO_11895 or BCPNCO_12245 or BCPNCO_12250 or BCPNCO_14115 or BCPNCO_14120 or BCPNCO_14570 or BCPNCO_16550 or BCPNCO_16770 or BCPNCO_16775 or BCPNCO_17445 or BCPNCO_17450 or BCPNCO_18495 or BCPNCO_19485
2. ATP phosphohydrolase (lipopolysaccharide-exporting), EC 7.5.2.5, 3.6.3.39
   H2O [cytosol] + ATP [cytosol] + kdo2-lipid a [cytosol] => Phosphate [cytosol] + H+ [cytosol] + ADP [cytosol] + kdo2-lipid a [extracellular space]
   Genes: BCPNCO_08355 or BCPNCO_12250 or BCPNCO_14115 or BCPNCO_14120 or BCPNCO_16770 or BCPNCO_17445
Subsystem: PWY-8422

1. ATP phosphohydrolase (protein-secreting), EC 7.1.2.2, 3.6.3.14
   H2O + ATP => Phosphate + H+ + ADP  (cytosol)
   Genes: ((BCPNCO_11080 or BCPNCO_14665) and BCPNCO_14675) or BCPNCO_00620 or BCPNCO_04655 or BCPNCO_08355 or BCPNCO_08820 or BCPNCO_10250 or BCPNCO_11895 or BCPNCO_12245 or BCPNCO_12250 or BCPNCO_14115 or BCPNCO_14120 or BCPNCO_14570 or BCPNCO_16550 or BCPNCO_16770 or BCPNCO_16775 or BCPNCO_17445 or BCPNCO_17450 or BCPNCO_18495 or BCPNCO_19485
2. ATP phosphohydrolase (lipopolysaccharide-exporting), EC 7.5.2.5, 3.6.3.39
   H2O [cytosol] + ATP [cytosol] + kdo2-lipid a [cytosol] => Phosphate [cytosol] + H+ [cytosol] + ADP [cytosol] + kdo2-lipid a [extracellular space]
   Genes: BCPNCO_08355 or BCPNCO_12250 or BCPNCO_14115 or BCPNCO_14120 or BCPNCO_16770 or BCPNCO_17445
Subsystem: PWY-8423

1. ATP phosphohydrolase (protein-secreting), EC 7.1.2.2, 3.6.3.14
   H2O + ATP => Phosphate + H+ + ADP  (cytosol)
   Genes: ((BCPNCO_11080 or BCPNCO_14665) and BCPNCO_14675) or BCPNCO_00620 or BCPNCO_04655 or BCPNCO_08355 or BCPNCO_08820 or BCPNCO_10250 or BCPNCO_11895 or BCPNCO_12245 or BCPNCO_12250 or BCPNCO_14115 or BCPNCO_14120 or BCPNCO_14570 or BCPNCO_16550 or BCPNCO_16770 or BCPNCO_16775 or BCPNCO_17445 or BCPNCO_17450 or BCPNCO_18495 or BCPNCO_19485
2. phosphate-transporting ATPase, EC 3.6.3.27, 3.A.1.7.-, 7.3.2.1
   H2O [cytosol] + ATP [cytosol] + Phosphate [extracellular space] => 2 Phosphate [cytosol] + H+ [cytosol] + ADP [cytosol]
   Genes: BCPNCO_00620 or BCPNCO_03795 or BCPNCO_04455 or BCPNCO_04655 or BCPNCO_08820 or BCPNCO_14570 or BCPNCO_16550 or BCPNCO_18495
Subsystem: PI-ABC-TRANS

1. ATP phosphohydrolase (protein-secreting), EC 7.1.2.2, 3.6.3.14
   H2O + ATP => Phosphate + H+ + ADP  (cytosol)
   Genes: ((BCPNCO_11080 or BCPNCO_14665) and BCPNCO_14675) or BCPNCO_00620 or BCPNCO_04655 or BCPNCO_08355 or BCPNCO_08820 or BCPNCO_10250 or BCPNCO_11895 or BCPNCO_12245 or BCPNCO_12250 or BCPNCO_14115 or BCPNCO_14120 or BCPNCO_14570 or BCPNCO_16550 or BCPNCO_16770 or BCPNCO_16775 or BCPNCO_17445 or BCPNCO_17450 or BCPNCO_18495 or BCPNCO_19485
2. Na+ F1FO ATP synthase, EC 7.2.2.1, 3.6.3.15
   Phosphate [cytosol] + H+ [cytosol] + ADP [cytosol] + 4 Na+ [extracellular space] => H2O [cytosol] + ATP [cytosol] + 4 Na+ [cytosol]
   Genes: (BCPNCO_11080 or BCPNCO_14665) and BCPNCO_14675
Subsystem: NA-F0F1ATPSYN

1. L-glutamate:NAD+ oxidoreductase (transaminating), EC 1.4.1.14
   NAD + 2 L-Glutamate <=> H+ + NADH + 2-Oxoglutarate + L-Glutamine  (cytosol)
   Genes: (BCPNCO_04075 or BCPNCO_08655) and BCPNCO_08650
Subsystem: L-glutamate biosynthesis IV

1. L-Glutamate:NADP+ oxidoreductase (transaminating), EC 1.4.1.13, 2.6.1.53
   H+ + 2-Oxoglutarate + L-Glutamine + NADPH => 2 L-Glutamate + NADP  (cytosol)
   Genes: (BCPNCO_04075 or BCPNCO_08655) and BCPNCO_08650
Subsystem: L-glutamine degradation II

1. ATP:nicotinamide-nucleotide adenylyltransferase, EC 2.7.7.18
   ATP + Nicotinamide ribonucleotide <=> PPi + NAD  (cytosol)
   Genes: BCPNCO_06625
2. ATP:nicotinamide-nucleotide adenylyltransferase, EC 2.7.7.18
   ATP + Nicotinate ribonucleotide <=> PPi + Deamido-NAD  (cytosol)
   Genes: BCPNCO_06625
Subsystem: NAD biosynthesis III (from nicotinamide)

1. Carbon-dioxide:ammonia ligase (ADP-forming,carbamate-phosphorylating), EC 6.3.4.16, 2.7.2.5
   H2O + CO2 + NH3 + 2 ATP => Phosphate + 3 H+ + 2 ADP + Carbamoylphosphate  (cytosol)
   Genes: BCPNCO_13450
Subsystem: guadinomine B biosynthesis

1. ATP:riboflavin 5'-phosphotransferase, EC 2.7.1.26
   Riboflavin + ATP => H+ + ADP + FMN  (cytosol)
   Genes: BCPNCO_09325
2. ATP:FMN adenylyltransferase, EC 2.7.7.2
   ATP + FMN <=> PPi + FAD  (cytosol)
   Genes: BCPNCO_09325
Subsystem: flavin biosynthesis IV (mammalian)

1. ATP:L-methionine S-adenosyltransferase, EC 2.5.1.6, 2.4.2.13
   H2O + ATP + L-Methionine => PPi + Phosphate + H+ + S-Adenosyl-L-methionine  (cytosol)
   Genes: BCPNCO_14600
2. ATP:L-selenomethione S-adenosyltransferase, EC 2.5.1.6, 2.4.2.13
   H2O + ATP + Selenomethionine => PPi + Phosphate + H+ + Se-Adenosylselenomethionine  (cytosol)
   Genes: BCPNCO_14600
Subsystem: ethylene biosynthesis I (plants)

1. ATP:L-methionine S-adenosyltransferase, EC 2.5.1.6, 2.4.2.13
   H2O + ATP + L-Methionine => PPi + Phosphate + H+ + S-Adenosyl-L-methionine  (cytosol)
   Genes: BCPNCO_14600
2. ATP:L-selenomethione S-adenosyltransferase, EC 2.5.1.6, 2.4.2.13
   H2O + ATP + Selenomethionine => PPi + Phosphate + H+ + Se-Adenosylselenomethionine  (cytosol)
   Genes: BCPNCO_14600
Subsystem: L-methionine degradation I (to L-homocysteine)

1. ATP:L-methionine S-adenosyltransferase, EC 2.5.1.6, 2.4.2.13
   H2O + ATP + L-Methionine => PPi + Phosphate + H+ + S-Adenosyl-L-methionine  (cytosol)
   Genes: BCPNCO_14600
2. ATP:L-selenomethione S-adenosyltransferase, EC 2.5.1.6, 2.4.2.13
   H2O + ATP + Selenomethionine => PPi + Phosphate + H+ + Se-Adenosylselenomethionine  (cytosol)
   Genes: BCPNCO_14600
Subsystem: 2'-deoxymugineic acid phytosiderophore biosynthesis

1. ATP:L-methionine S-adenosyltransferase, EC 2.5.1.6, 2.4.2.13
   H2O + ATP + L-Methionine => PPi + Phosphate + H+ + S-Adenosyl-L-methionine  (cytosol)
   Genes: BCPNCO_14600
2. ATP:L-selenomethione S-adenosyltransferase, EC 2.5.1.6, 2.4.2.13
   H2O + ATP + Selenomethionine => PPi + Phosphate + H+ + Se-Adenosylselenomethionine  (cytosol)
   Genes: BCPNCO_14600
Subsystem: S-adenosyl-L-methionine biosynthesis

1. S-adenosyl-L-methionine carboxy-lyase [(5-deoxy-5-adenosyl)(3-aminopropyl)methylsulfonium-forming], EC 4.1.1.50
   H+ + S-Adenosyl-L-methionine => CO2 + S-Adenosylmethioninamine  (cytosol)
   Genes: BCPNCO_13240
2. S-adenosylmethioninamine:spermidine 3-aminopropyltransferase, EC 2.5.1.16
   S-Adenosylmethioninamine + Spermidine <=> H+ + 5-Methylthioadenosine + Spermine  (cytosol)
   Genes: BCPNCO_13245
Subsystem: spermine biosynthesis

1. S-adenosyl-L-methionine carboxy-lyase [(5-deoxy-5-adenosyl)(3-aminopropyl)methylsulfonium-forming], EC 4.1.1.50
   H+ + S-Adenosyl-L-methionine => CO2 + S-Adenosylmethioninamine  (cytosol)
   Genes: BCPNCO_13240
2. L-lysine carboxy-lyase (cadaverine-forming), EC 4.1.1.18
   H+ + L-Lysine => CO2 + Cadaverine  (cytosol)
   Genes: BCPNCO_11945
Subsystem: aminopropylcadaverine biosynthesis

1. S-adenosyl-L-methionine carboxy-lyase [(5-deoxy-5-adenosyl)(3-aminopropyl)methylsulfonium-forming], EC 4.1.1.50
   H+ + S-Adenosyl-L-methionine => CO2 + S-Adenosylmethioninamine  (cytosol)
   Genes: BCPNCO_13240
2. L-arginine carboxy-lyase (agmatine-forming), EC 4.1.1.19
   H+ + L-Arginine => CO2 + Agmatine  (cytosol)
   Genes: BCPNCO_01710 or BCPNCO_11945
Subsystem: spermidine biosynthesis III

1. (R)-Lactate:ferricytochrome-c 2-oxidoreductase, EC 1.1.2.4
   2 Cytochrome c3+ + D-Lactate => 2 H+ + Pyruvate + 2 Cytochrome c2+  (cytosol)
   Genes: BCPNCO_12970
Subsystem: PWY-5386-1

1. Pyruvaldehyde:NAD+ oxidoreductase, EC 1.2.1.22
   H2O + NAD + 2-Oxopropanal => 2 H+ + Pyruvate + NADH  (cytosol)
   Genes: BCPNCO_18690
2. (S)-lactaldehyde:NAD+ oxidoreductase, EC 1.2.1.21
   H2O + NAD + L-Lactaldehyde => 2 H+ + NADH + L-Lactate  (cytosol)
   Genes: BCPNCO_18690
Subsystem: L-lactaldehyde degradation (aerobic)

1. Pyruvaldehyde:NAD+ oxidoreductase, EC 1.2.1.22
   H2O + NAD + 2-Oxopropanal => 2 H+ + Pyruvate + NADH  (cytosol)
   Genes: BCPNCO_18690
2. (S)-lactaldehyde:NAD+ oxidoreductase, EC 1.2.1.21
   H2O + NAD + L-Lactaldehyde => 2 H+ + NADH + L-Lactate  (cytosol)
   Genes: BCPNCO_18690
Subsystem: lactate biosynthesis (archaea)

1. Pyruvaldehyde:NAD+ oxidoreductase, EC 1.2.1.22
   H2O + NAD + 2-Oxopropanal => 2 H+ + Pyruvate + NADH  (cytosol)
   Genes: BCPNCO_18690
2. (R)-Lactaldehyde:NAD+ 2-oxidoreductase, EC 1.2.1.47
   H2O + NAD + D-Lactaldehyde => 2 H+ + NADH + D-Lactate  (cytosol)
   Genes: BCPNCO_18690
Subsystem: methylglyoxal degradation VII

1. (S)-malate:NAD+ oxidoreductase (decarboxylating), EC 1.1.1.38
   NAD + L-Malate => CO2 + Pyruvate + NADH  (cytosol)
   Genes: BCPNCO_08235 or BCPNCO_08270
2. oxaloacetate carboxy-lyase (pyruvate-forming), EC 1.1.1.38
   H+ + Oxaloacetate => CO2 + Pyruvate  (cytosol)
   Genes: BCPNCO_13535 or BCPNCO_08235
Subsystem: L-malate degradation II

1. (R)-Malate:NAD+ oxidoreductase (decarboxylating), EC 1.1.1.83
   NAD + D-Malate => CO2 + Pyruvate + NADH  (cytosol)
   Genes: BCPNCO_05145 or BCPNCO_16175
Subsystem: D-malate degradation

1. (R)-Malate:NAD+ oxidoreductase (decarboxylating), EC 1.1.1.83
   NAD + D-Malate => CO2 + Pyruvate + NADH  (cytosol)
   Genes: BCPNCO_05145 or BCPNCO_16175
Subsystem: gentisate degradation II

1. oxaloacetate carboxy-lyase (pyruvate-forming), EC 1.1.1.38
   H+ + Oxaloacetate => CO2 + Pyruvate  (cytosol)
   Genes: BCPNCO_13535 or BCPNCO_08235
2. D-4-Hydroxy-2-oxoglutarate glyoxylate-lyase, EC 4.1.2.55, 4.1.2.14
   (2R)-2-hydroxy-4-oxopentanedioate <=> Pyruvate + Glyoxalate  (cytosol)
   Genes: BCPNCO_13535
Subsystem: methylgallate degradation

1. (S)-Malate:NADP+ oxidoreductase, EC 1.1.1.82
   NADP + L-Malate <=> H+ + NADPH + Oxaloacetate  (cytosol)
   Genes: BCPNCO_03080
2. oxaloacetate carboxy-lyase (pyruvate-forming), EC 1.1.1.38
   H+ + Oxaloacetate => CO2 + Pyruvate  (cytosol)
   Genes: BCPNCO_13535 or BCPNCO_08235
Subsystem: C4 photosynthetic carbon assimilation cycle, NADP-ME type

1. L-serine ammonia-lyase, EC 4.3.1.17, 4.2.1.13
   L-Serine => Pyruvate + NH3  (cytosol)
   Genes: BCPNCO_03605 and BCPNCO_03610
Subsystem: hypoglycin biosynthesis

1. L-serine ammonia-lyase, EC 4.3.1.17, 4.2.1.13
   L-Serine => Pyruvate + NH3  (cytosol)
   Genes: BCPNCO_03605 and BCPNCO_03610
2. alanine racemase, EC 5.1.1.10, 5.1.1.1
   L-Alanine <=> D-Alanine  (cytosol)
   Genes: BCPNCO_02700 or BCPNCO_17025
Subsystem: PWY-8443

1. acetyl-CoA:phosphate acetyltransferase, EC 2.3.1.8
   Phosphate + Acetyl-CoA <=> CoA + Acetylphosphate  (cytosol)
   Genes: BCPNCO_08995
2. ATP:acetate phosphotransferase, EC 2.7.2.1
   ATP + Acetate <=> ADP + Acetylphosphate  (cytosol)
   Genes: BCPNCO_09000
Subsystem: acetate and ATP formation from acetyl-CoA I

1. acetyl-CoA:phosphate acetyltransferase, EC 2.3.1.8
   Phosphate + Acetyl-CoA <=> CoA + Acetylphosphate  (cytosol)
   Genes: BCPNCO_08995
2. acetyl-phosphate:sulfite S-acetyltransferase (acyl-phosphate hydrolysing, 2-oxoethyl-forming), EC 2.3.3.15, 4.4.1.12
   Phosphate + Sulfoacetaldehyde => Acetylphosphate + Sulfite  (cytosol)
   Genes: BCPNCO_16165 or BCPNCO_18665
Subsystem: sulfoacetaldehyde degradation I

1. acetyl-CoA:phosphate acetyltransferase, EC 2.3.1.8
   Phosphate + Acetyl-CoA <=> CoA + Acetylphosphate  (cytosol)
   Genes: BCPNCO_08995
2. ATP:acetate phosphotransferase, EC 2.7.2.1
   ATP + Acetate <=> ADP + Acetylphosphate  (cytosol)
   Genes: BCPNCO_09000
Subsystem: pyruvate fermentation to acetate II

1. acetyl-CoA:phosphate acetyltransferase, EC 2.3.1.8
   Phosphate + Acetyl-CoA <=> CoA + Acetylphosphate  (cytosol)
   Genes: BCPNCO_08995
2. acetyl-phosphate:sulfite S-acetyltransferase (acyl-phosphate hydrolysing, 2-oxoethyl-forming), EC 2.3.3.15, 4.4.1.12
   Phosphate + Sulfoacetaldehyde => Acetylphosphate + Sulfite  (cytosol)
   Genes: BCPNCO_16165 or BCPNCO_18665
Subsystem: sulfolactate degradation II

1. Acetyl-CoA:acetyl-CoA C-acetyltransferase, EC 2.3.1.16, 2.3.1.9
   2 Acetyl-CoA <=> CoA + Acetoacetyl-CoA  (cytosol)
   Genes: BCPNCO_14705 or BCPNCO_19510
2. butanoyl-CoA:acetyl-CoA C-butanoyltransferase, EC 2.3.1.9, 2.3.1.16
   Acetyl-CoA + Butyryl-CoA <=> CoA + 3-Oxohexanoyl-CoA  (cytosol)
   Genes: BCPNCO_14705 or BCPNCO_19510
Subsystem: ketolysis

1. L-Glutamate:NAD+ oxidoreductase (deaminating), EC 1.4.1.3
   H2O + NAD + L-Glutamate <=> H+ + NH3 + NADH + 2-Oxoglutarate  (cytosol)
   Genes: BCPNCO_03940
Subsystem: L-glutamate degradation I

1. L-Glutamate:NAD+ oxidoreductase (deaminating), EC 1.4.1.3
   H2O + NAD + L-Glutamate <=> H+ + NH3 + NADH + 2-Oxoglutarate  (cytosol)
   Genes: BCPNCO_03940
2. L-Glutamate:NADP+ oxidoreductase (deaminating), EC 1.4.1.4
   H2O + L-Glutamate + NADP <=> H+ + NH3 + 2-Oxoglutarate + NADPH  (cytosol)
   Genes: (BCPNCO_04075 or BCPNCO_08655) and BCPNCO_08650
Subsystem: L-glutamate biosynthesis II

1. L-Glutamate:NAD+ oxidoreductase (deaminating), EC 1.4.1.3
   H2O + NAD + L-Glutamate <=> H+ + NH3 + NADH + 2-Oxoglutarate  (cytosol)
   Genes: BCPNCO_03940
2. L-Glutamate:NADP+ oxidoreductase (deaminating), EC 1.4.1.4
   H2O + L-Glutamate + NADP <=> H+ + NH3 + 2-Oxoglutarate + NADPH  (cytosol)
   Genes: (BCPNCO_04075 or BCPNCO_08655) and BCPNCO_08650
Subsystem: L-glutamate degradation X

1. L-Glutamate:NAD+ oxidoreductase (deaminating), EC 1.4.1.3
   H2O + NAD + L-Glutamate <=> H+ + NH3 + NADH + 2-Oxoglutarate  (cytosol)
   Genes: BCPNCO_03940
Subsystem: ethene biosynthesis IV (engineered)

1. L-Glutamate:NADP+ oxidoreductase (deaminating), EC 1.4.1.4
   H2O + L-Glutamate + NADP <=> H+ + NH3 + 2-Oxoglutarate + NADPH  (cytosol)
   Genes: (BCPNCO_04075 or BCPNCO_08655) and BCPNCO_08650
Subsystem: L-glutamate biosynthesis III

1. L-Glutamine amidohydrolase, EC 3.5.1.38, 3.5.1.2
   H2O + L-Glutamine => NH3 + L-Glutamate  (cytosol)
   Genes: BCPNCO_03215 and BCPNCO_04960
2. D-Glutamine amidohydrolase, EC 3.5.1.38, 3.5.1.2
   H2O + D-Glutamine => NH3 + D-Glutamate  (cytosol)
   Genes: BCPNCO_03215 and BCPNCO_04960
Subsystem: L-glutamine degradation I

1. L-Glutamine amidohydrolase, EC 3.5.1.38, 3.5.1.2
   H2O + L-Glutamine => NH3 + L-Glutamate  (cytosol)
   Genes: BCPNCO_03215 and BCPNCO_04960
2. D-Glutamine amidohydrolase, EC 3.5.1.38, 3.5.1.2
   H2O + D-Glutamine => NH3 + D-Glutamate  (cytosol)
   Genes: BCPNCO_03215 and BCPNCO_04960
Subsystem: L-glutamate biosynthesis I

1. L-Alanine:2-oxoglutarate aminotransferase, EC 2.6.1.2
   2-Oxoglutarate + L-Alanine <=> Pyruvate + L-Glutamate  (cytosol)
   Genes: BCPNCO_02110 or BCPNCO_12185
Subsystem: L-alanine degradation III

1. L-Alanine:2-oxoglutarate aminotransferase, EC 2.6.1.2
   2-Oxoglutarate + L-Alanine <=> Pyruvate + L-Glutamate  (cytosol)
   Genes: BCPNCO_02110 or BCPNCO_12185
Subsystem: L-alanine biosynthesis II

1. 2,5-dioxopentanoate:NADP+ 5-oxidoreductase, EC 1.2.1.26
   H2O + NADP + 2,5-Dioxopentanoate <=> 2 H+ + 2-Oxoglutarate + NADPH  (cytosol)
   Genes: BCPNCO_18690
Subsystem: trans-4-hydroxy-L-proline degradation II

1. 2,5-dioxopentanoate:NADP+ 5-oxidoreductase, EC 1.2.1.26
   H2O + NADP + 2,5-Dioxopentanoate <=> 2 H+ + 2-Oxoglutarate + NADPH  (cytosol)
   Genes: BCPNCO_18690
2. L-Arabinonate hydro-lyase, EC 4.2.1.25
   L-Arabinonate => H2O + 2-Dehydro-3-deoxy-L-pentonate  (cytosol)
   Genes: BCPNCO_16170 or BCPNCO_18425
Subsystem: L-arabinose degradation III

1. 2,5-dioxopentanoate:NADP+ 5-oxidoreductase, EC 1.2.1.26
   H2O + NADP + 2,5-Dioxopentanoate <=> 2 H+ + 2-Oxoglutarate + NADPH  (cytosol)
   Genes: BCPNCO_18690
2. D-Arabinonate hydro-lyase, EC 4.2.1.5
   D-Arabinonate => H2O + 2-Dehydro-3-deoxy-D-xylonate  (cytosol)
   Genes: BCPNCO_03730
Subsystem: D-arabinose degradation III

1. 5-Dehydro-4-deoxy-D-glucarate hydro-lyase (decarboxylating), EC 4.2.1.41
   H+ + 5-Dehydro-4-deoxy-D-glucarate => H2O + CO2 + 2,5-Dioxopentanoate  (cytosol)
2. 2,5-dioxopentanoate:NADP+ 5-oxidoreductase, EC 1.2.1.26
   H2O + NADP + 2,5-Dioxopentanoate <=> 2 H+ + 2-Oxoglutarate + NADPH  (cytosol)
   Genes: BCPNCO_18690
Subsystem: D-galacturonate degradation II

1. 5-Dehydro-4-deoxy-D-glucarate hydro-lyase (decarboxylating), EC 4.2.1.41
   H+ + 5-Dehydro-4-deoxy-D-glucarate => H2O + CO2 + 2,5-Dioxopentanoate  (cytosol)
2. 2,5-dioxopentanoate:NADP+ 5-oxidoreductase, EC 1.2.1.26
   H2O + NADP + 2,5-Dioxopentanoate <=> 2 H+ + 2-Oxoglutarate + NADPH  (cytosol)
   Genes: BCPNCO_18690
Subsystem: D-glucarate degradation II

1. 5-Dehydro-4-deoxy-D-glucarate hydro-lyase (decarboxylating), EC 4.2.1.41
   H+ + 5-Dehydro-4-deoxy-D-glucarate => H2O + CO2 + 2,5-Dioxopentanoate  (cytosol)
2. 2,5-dioxopentanoate:NADP+ 5-oxidoreductase, EC 1.2.1.26
   H2O + NADP + 2,5-Dioxopentanoate <=> 2 H+ + 2-Oxoglutarate + NADPH  (cytosol)
   Genes: BCPNCO_18690
Subsystem: D-glucuronate degradation II

1. 2,5-dioxopentanoate:NADP+ 5-oxidoreductase, EC 1.2.1.26
   H2O + NADP + 2,5-Dioxopentanoate <=> 2 H+ + 2-Oxoglutarate + NADPH  (cytosol)
   Genes: BCPNCO_18690
2. D-Xylonate hydro-lyase, EC 4.2.1.82
   D-Xylonate => H2O + 2-Dehydro-3-deoxy-D-xylonate  (cytosol)
   Genes: BCPNCO_16170 or BCPNCO_18425
Subsystem: D-xylose degradation III

1. 2,5-dioxopentanoate:NADP+ 5-oxidoreductase, EC 1.2.1.26
   H2O + NADP + 2,5-Dioxopentanoate <=> 2 H+ + 2-Oxoglutarate + NADPH  (cytosol)
   Genes: BCPNCO_18690
Subsystem: L-lyxonate degradation

1. 2,5-dioxopentanoate:NADP+ 5-oxidoreductase, EC 1.2.1.26
   H2O + NADP + 2,5-Dioxopentanoate <=> 2 H+ + 2-Oxoglutarate + NADPH  (cytosol)
   Genes: BCPNCO_18690
2. D-Xylonate hydro-lyase, EC 4.2.1.82
   D-Xylonate => H2O + 2-Dehydro-3-deoxy-D-xylonate  (cytosol)
   Genes: BCPNCO_16170 or BCPNCO_18425
Subsystem: D-xylose degradation V

1. acetyl-CoA:2-oxoglutarate C-acetyltransferase (thioester-hydrolysing, carboxymethyl forming), EC 2.3.3.14, 4.1.3.21
   H+ + CoA + Homocitrate <=> H2O + 2-Oxoglutarate + Acetyl-CoA  (cytosol)
   Genes: BCPNCO_01455
Subsystem: FeMo cofactor biosynthesis

1. oxalate:oxygen oxidoreductase, EC 1.2.3.4
   2 H+ + O2 + Oxalate => 2 CO2 + H2O2  (cytosol)
   Genes: BCPNCO_14665
Subsystem: oxalate degradation IV

1. UDP-glucose 4,6-hydro-lyase (UDP-4-dehydro-6-deoxy-D-glucose-forming), EC 4.2.1.76
   UDP-glucose => H2O + UDP-4-oxo-6-deoxy-D-glucose  (cytosol)
   Genes: BCPNCO_11250
Subsystem: UDP-beta-L-rhamnose biosynthesis

1. ATP:acetate phosphotransferase, EC 2.7.2.1
   ATP + Acetate <=> ADP + Acetylphosphate  (cytosol)
   Genes: BCPNCO_09000
Subsystem: glycine degradation (Stickland reaction)

1. L-Alanine:glyoxylate aminotransferase, EC 2.6.1.44
   Glyoxalate + L-Alanine => Pyruvate + Glycine  (cytosol)
   Genes: BCPNCO_00095 or BCPNCO_01240 or BCPNCO_02075 or BCPNCO_07445 or BCPNCO_12225
Subsystem: glycine biosynthesis III

1. alanine racemase, EC 5.1.1.10, 5.1.1.1
   L-Alanine <=> D-Alanine  (cytosol)
   Genes: BCPNCO_02700 or BCPNCO_17025
Subsystem: L-alanine degradation I

1. alanine racemase, EC 5.1.1.10, 5.1.1.1
   L-Alanine <=> D-Alanine  (cytosol)
   Genes: BCPNCO_02700 or BCPNCO_17025
Subsystem: ansatrienin biosynthesis

1. alanine racemase, EC 5.1.1.10, 5.1.1.1
   L-Alanine <=> D-Alanine  (cytosol)
   Genes: BCPNCO_02700 or BCPNCO_17025
Subsystem: PWY-8072

1. UDP-N-acetyl-D-glucosamine 4-epimerase, EC 5.1.3.2
   UDP-N-acetylglucosamine <=> UDP-N-acetyl-D-galactosamine  (cytosol)
   Genes: BCPNCO_03910 or BCPNCO_07455 or BCPNCO_11115 or BCPNCO_11925 or BCPNCO_15130
Subsystem: UDP-N-acetyl-D-galactosamine biosynthesis I

1. UDP-N-acetyl-D-glucosamine 4-epimerase, EC 5.1.3.2
   UDP-N-acetylglucosamine <=> UDP-N-acetyl-D-galactosamine  (cytosol)
   Genes: BCPNCO_03910 or BCPNCO_07455 or BCPNCO_11115 or BCPNCO_11925 or BCPNCO_15130
Subsystem: teichuronic acid biosynthesis (B. subtilis 168)

1. UDP-N-acetyl-D-glucosamine:NAD+ 6-oxidoreductase, EC 1.1.1.136
   H2O + 2 NAD + UDP-N-acetylglucosamine <=> 3 H+ + 2 NADH + UDP-N-acetyl-D-glucosaminouronate  (cytosol)
   Genes: BCPNCO_16915
Subsystem: UDP-2,3-diacetamido-2,3-dideoxy-alpha-D-mannuronate biosynthesis

1. UDP-N-acetyl-D-glucosamine:NAD+ 6-oxidoreductase, EC 1.1.1.136
   H2O + 2 NAD + UDP-N-acetylglucosamine <=> 3 H+ + 2 NADH + UDP-N-acetyl-D-glucosaminouronate  (cytosol)
   Genes: BCPNCO_16915
Subsystem: UDP-N-acetyl-alpha-D-galactosaminuronate biosynthesis

1. L-lysine carboxy-lyase (cadaverine-forming), EC 4.1.1.18
   H+ + L-Lysine => CO2 + Cadaverine  (cytosol)
   Genes: BCPNCO_11945
Subsystem: PWY0-1601

1. L-lysine carboxy-lyase (cadaverine-forming), EC 4.1.1.18
   H+ + L-Lysine => CO2 + Cadaverine  (cytosol)
   Genes: BCPNCO_11945
Subsystem: lupanine biosynthesis

1. L-lysine carboxy-lyase (cadaverine-forming), EC 4.1.1.18
   H+ + L-Lysine => CO2 + Cadaverine  (cytosol)
   Genes: BCPNCO_11945
Subsystem: desferrioxamine E biosynthesis

1. L-lysine carboxy-lyase (cadaverine-forming), EC 4.1.1.18
   H+ + L-Lysine => CO2 + Cadaverine  (cytosol)
   Genes: BCPNCO_11945
Subsystem: desferrioxamine B biosynthesis

1. L-lysine carboxy-lyase (cadaverine-forming), EC 4.1.1.18
   H+ + L-Lysine => CO2 + Cadaverine  (cytosol)
   Genes: BCPNCO_11945
Subsystem: bisucaberin biosynthesis

1. Glyoxylate:NADP+ oxidoreductase (CoA-oxalylating), EC 1.2.1.17
   Glyoxalate + NADP + CoA <=> NADPH + Oxalyl-CoA  (cytosol)
   Genes: BCPNCO_18690
2. oxalyl-CoA carboxy-lyase (formyl-CoA-forming), EC 4.1.1.8
   H+ + Oxalyl-CoA => CO2 + Formyl-CoA  (cytosol)
   Genes: BCPNCO_16165 or BCPNCO_18665
Subsystem: oxalate degradation III

1. ATP:L-aspartate 4-phosphotransferase, EC 2.7.2.4
   ATP + L-Aspartate <=> ADP + 4-Phospho-L-aspartate  (cytosol)
   Genes: BCPNCO_09345
2. L-Aspartate-4-semialdehyde:NADP+ oxidoreductase (phosphorylating), EC 1.2.1.11
   Phosphate + NADP + L-Aspartate4-semialdehyde <=> H+ + NADPH + 4-Phospho-L-aspartate  (cytosol)
   Genes: BCPNCO_00135 or BCPNCO_03090
Subsystem: 3-dehydroquinate biosynthesis II (archaea)

1. ATP:L-aspartate 4-phosphotransferase, EC 2.7.2.4
   ATP + L-Aspartate <=> ADP + 4-Phospho-L-aspartate  (cytosol)
   Genes: BCPNCO_09345
2. L-Aspartate-4-semialdehyde:NADP+ oxidoreductase (phosphorylating), EC 1.2.1.11
   Phosphate + NADP + L-Aspartate4-semialdehyde <=> H+ + NADPH + 4-Phospho-L-aspartate  (cytosol)
   Genes: BCPNCO_00135 or BCPNCO_03090
Subsystem: spermidine biosynthesis II

1. ATP:L-aspartate 4-phosphotransferase, EC 2.7.2.4
   ATP + L-Aspartate <=> ADP + 4-Phospho-L-aspartate  (cytosol)
   Genes: BCPNCO_09345
2. L-Aspartate-4-semialdehyde:NADP+ oxidoreductase (phosphorylating), EC 1.2.1.11
   Phosphate + NADP + L-Aspartate4-semialdehyde <=> H+ + NADPH + 4-Phospho-L-aspartate  (cytosol)
   Genes: BCPNCO_00135 or BCPNCO_03090
Subsystem: grixazone biosynthesis

1. ATP:L-aspartate 4-phosphotransferase, EC 2.7.2.4
   ATP + L-Aspartate <=> ADP + 4-Phospho-L-aspartate  (cytosol)
   Genes: BCPNCO_09345
2. L-Aspartate-4-semialdehyde:NADP+ oxidoreductase (phosphorylating), EC 1.2.1.11
   Phosphate + NADP + L-Aspartate4-semialdehyde <=> H+ + NADPH + 4-Phospho-L-aspartate  (cytosol)
   Genes: BCPNCO_00135 or BCPNCO_03090
Subsystem: L-methionine biosynthesis IV

1. ATP:L-aspartate 4-phosphotransferase, EC 2.7.2.4
   ATP + L-Aspartate <=> ADP + 4-Phospho-L-aspartate  (cytosol)
   Genes: BCPNCO_09345
2. L-Aspartate-4-semialdehyde:NADP+ oxidoreductase (phosphorylating), EC 1.2.1.11
   Phosphate + NADP + L-Aspartate4-semialdehyde <=> H+ + NADPH + 4-Phospho-L-aspartate  (cytosol)
   Genes: BCPNCO_00135 or BCPNCO_03090
Subsystem: cremeomycin biosynthesis

1. ATP:L-aspartate 4-phosphotransferase, EC 2.7.2.4
   ATP + L-Aspartate <=> ADP + 4-Phospho-L-aspartate  (cytosol)
   Genes: BCPNCO_09345
2. L-Aspartate-4-semialdehyde:NADP+ oxidoreductase (phosphorylating), EC 1.2.1.11
   Phosphate + NADP + L-Aspartate4-semialdehyde <=> H+ + NADPH + 4-Phospho-L-aspartate  (cytosol)
   Genes: BCPNCO_00135 or BCPNCO_03090
Subsystem: PWY-6559-2

1. L-Asparagine amidohydrolase, EC 3.5.1.1
   H2O + L-Asparagine => NH3 + L-Aspartate  (cytosol)
   Genes: BCPNCO_08850
Subsystem: L-asparagine degradation I

1. L-Asparagine amidohydrolase, EC 3.5.1.1
   H2O + L-Asparagine => NH3 + L-Aspartate  (cytosol)
   Genes: BCPNCO_08850
Subsystem: PWY-8402

1. L-aspartate 1-carboxy-lyase (beta-alanine-forming), EC 4.1.1.11
   H+ + L-Aspartate => CO2 + beta-Alanine  (cytosol)
   Genes: BCPNCO_14910
2. 3-Sulfo-L-alanine carboxy-lyase (taurine-forming), EC 4.1.1.29
   H+ + L-Cysteate => CO2 + Taurine  (cytosol)
   Genes: BCPNCO_08880
Subsystem: L-glutamate degradation IX (via 4-aminobutanoate)

1. L-aspartate 1-carboxy-lyase (beta-alanine-forming), EC 4.1.1.11
   H+ + L-Aspartate => CO2 + beta-Alanine  (cytosol)
   Genes: BCPNCO_14910
Subsystem: beta-alanine biosynthesis III